One subsystem of Path2Models BMID000000142020, a genome-scale metabolic model of Taylorella equigenitalis (strain MCE9): 28 reactions and 32 genes.
The model assigns no subsystems; reactions are grouped by the KEGG pathway of their KEGG reaction, so a group may be only a fragment of its pathway. Arrows are two-way because the pipeline did not curate directions.

1. D-fructose-1,6-bisphosphate D-glyceraldehyde-3-phosphate-lyase (glycerone-phosphate-forming), EC 4.1.2.13
   D-fructofuranose 1,6-bisphosphate(4-) <=> D-glyceraldehyde 3-phosphate + glycerone phosphate  (intracellular)
   Genes: TEQUI_0348 or MetaCyc_GHXS_348_MONOMER
   KEGG R01068, R01070

2. D-glyceraldehyde-3-phosphate:NAD+ oxidoreductase (phosphorylating), EC 1.2.1.12, 1.2.1.13, 1.2.1.59
   H(+) + NADH(2-) + 3-phosphonato-D-glyceroyl phosphate(4-) <=> D-glyceraldehyde 3-phosphate + NAD(+) + phosphate  (intracellular)
   Genes: TEQUI_0351 or MetaCyc_GHXS_351_MONOMER
   KEGG R01061

3. D-glyceraldehyde-3-phosphate aldose-ketose-isomerase, EC 5.3.1.1
   glycerone phosphate <=> D-glyceraldehyde 3-phosphate  (intracellular)
   Genes: TEQUI_1037 or MetaCyc_GHXS_1037_MONOMER
   KEGG R01015

4. D-glyceraldehyde-3-phosphate:NADP+ oxidoreductase (phosphorylating), EC 1.2.1.13, 1.2.1.59
   H(+) + 3-phosphonato-D-glyceroyl phosphate(4-) + NADPH <=> NADP(+) + D-glyceraldehyde 3-phosphate + phosphate  (intracellular)
   Genes: TEQUI_0351
   KEGG R01063

5. Acetaldehyde:NADP+ oxidoreductase, EC 1.2.1.3, 1.2.1.4, 1.2.1.5
   H2O + NADP(+) + acetaldehyde <=> 2 H(+) + acetate + NADPH  (intracellular)
   Genes: TEQUI_0018
   KEGG R00711

6. Acetaldehyde:NAD+ oxidoreductase, EC 1.17.1.4, 1.2.1.18, 1.2.1.19, 1.2.1.21, 1.2.1.22, 1.2.1.24, 1.2.1.28, 1.2.1.3, 1.2.1.31, 1.2.1.32, 1.2.1.36, 1.2.1.39, 1.2.1.41, 1.2.1.46, 1.2.1.47, 1.2.1.48, 1.2.1.5, 1.2.1.69, 1.2.1.8, 1.5.1.12
   H2O + acetaldehyde + NAD(+) <=> 2 H(+) + NADH(2-) + acetate  (intracellular)
   Genes: TEQUI_0018
   KEGG R00710

7. Acetate:CoA ligase (AMP-forming), EC 6.2.1.1
   diphosphate(3-) + AMP + acetyl-CoA(4-) <=> CoA + acetate + ATP  (intracellular)
   Genes: TEQUI_1181 or MetaCyc_GHXS_1181_MONOMER
   KEGG R00235

8. Acetate:CoA ligase (ADP-forming), EC 6.2.1.13
   CoA + acetate + ATP <=> acetyl-CoA(4-) + ADP + phosphate  (intracellular)
   Genes: TEQUI_1181
   KEGG R00229

9. acetyl-CoA:enzyme N6-(dihydrolipoyl)lysine S-acetyltransferase, EC 2.3.1.12
   dihydrolipoylprotein + acetyl-CoA(4-) <=> CoA + [Dihydrolipoyllysine-residue acetyltransferase] S-acetyldihydrolipoyllysine  (intracellular)
   Genes: TEQUI_1388 or TEQUI_1311 or TEQUI_1387 or TEQUI_1389
   KEGG R02569

10. R03270, EC 1.2.4.1
   H(+) + [Dihydrolipoyllysine-residue acetyltransferase] S-acetyldihydrolipoyllysine + Thiamine diphosphate <=> 2-Hydroxyethyl-ThPP + Enzyme N6-(lipoyl)lysine  (intracellular)
   Genes: TEQUI_1387 or TEQUI_1311 or TEQUI_1388 or TEQUI_1389
   KEGG R03270

11. pyruvate:thiamin diphosphate acetaldehydetransferase (decarboxylating), EC 1.2.4.1, 2.2.1.6, 4.1.1.1
   H(+) + H(+) + pyruvate + Thiamine diphosphate <=> CO(2) + 2-Hydroxyethyl-ThPP  (intracellular)
   Genes: TEQUI_1387 or TEQUI_0194 or TEQUI_0195 or TEQUI_1311 or TEQUI_1388 or TEQUI_1389 or MetaCyc_GHXS_1387_MONOMER
   KEGG R00014

12. pyruvate:ferredoxin 2-oxidoreductase (CoA-acetylating), EC 1.2.7.-, 1.2.7.1
   H(+) + CO(2) + reduced ferredoxin + acetyl-CoA(4-) <=> CoA + oxidized ferredoxin + pyruvate  (intracellular)
   Genes: TEQUI_1311 or TEQUI_1387 or TEQUI_1388 or TEQUI_1389
   KEGG R01196

13. ATP:pyruvate 2-O-phosphotransferase, EC 2.7.1.40
   pyruvate + ATP <=> H(+) + ADP + phosphoenolpyruvate  (intracellular)
   Genes: TEQUI_1536 or TEQUI_1418
   KEGG R00200

14. 2-phospho-D-glycerate hydro-lyase (phosphoenolpyruvate-forming), EC 4.2.1.11
   H2O + phosphoenolpyruvate <=> 2-phospho-D-glycerate  (intracellular)
   Genes: TEQUI_0011 or MetaCyc_GHXS_11_MONOMER
   KEGG R00658

15. 2-Phospho-D-glycerate 2,3-phosphomutase, EC 5.4.2.1, 5.4.2.4
   3-phospho-D-glycerate <=> 2-phospho-D-glycerate  (intracellular)
   Genes: TEQUI_0744 or MetaCyc_GHXS_744_MONOMER
   KEGG R01518

16. ATP:oxaloacetate carboxy-lyase (transphosphorylating;phosphoenolpyruvate-forming), EC 4.1.1.49
   CO(2) + ADP + phosphoenolpyruvate <=> ATP + oxaloacetate  (intracellular)
   KEGG R00341

17. (S)-Lactate:NAD+ oxidoreductase, EC 1.1.1.27
   H(+) + NADH(2-) + pyruvate <=> (S)-lactate + NAD(+)  (intracellular)
   Genes: TEQUI_1269
   KEGG R00703

18. enzyme N6-(dihydrolipoyl)lysine:NAD+ oxidoreductase, EC 1.8.1.4
   H(+) + NADH(2-) + Enzyme N6-(lipoyl)lysine <=> dihydrolipoylprotein + NAD(+)  (intracellular)
   Genes: TEQUI_1311 or TEQUI_1389 or TEQUI_1309 or TEQUI_1310 or TEQUI_1387 or TEQUI_1388
   KEGG R07618

19. D-Fructose-1,6-bisphosphate 1-phosphohydrolase, EC 3.1.3.11
   H2O + D-fructofuranose 1,6-bisphosphate(4-) <=> beta-D-fructofuranose 6-phosphate(2-) + phosphate  (intracellular)
   Genes: TEQUI_1137 or MetaCyc_GHXS_1137_MONOMER
   KEGG R00762, R04780

20. alpha-D-Glucose 6-phosphate ketol-isomerase, EC 5.3.1.9
   beta-D-fructofuranose 6-phosphate(2-) <=> alpha-D-glucose 6-phosphate(2-)  (intracellular)
   Genes: TEQUI_0262 or MetaCyc_GHXS_262_MONOMER
   KEGG R02740

21. alpha-D-Glucose 1-phosphate 1,6-phosphomutase, EC 5.4.2.10, 5.4.2.2, 5.4.2.5, 5.4.2.6, 5.4.2.8
   alpha-D-glucose 6-phosphate(2-) <=> alpha-D-glucose 1-phosphate(2-)  (intracellular)
   Genes: TEQUI_0943
   KEGG R00959

22. alpha-D-Glucose 6-phosphate ketol-isomerase, EC 5.1.3.15, 5.3.1.9
   alpha-D-glucose 6-phosphate(2-) <=> beta-D-glucose 6-phosphate(2-)  (intracellular)
   Genes: TEQUI_0262
   KEGG R02739

23. D-glucose-6-phosphate aldose-ketose-isomerase, EC 5.3.1.9
   beta-D-fructofuranose 6-phosphate(2-) <=> beta-D-glucose 6-phosphate(2-)  (intracellular)
   Genes: TEQUI_0262 or MetaCyc_GHXS_262_MONOMER
   KEGG R00771, R03321

24. ATP:beta-D-glucose 6-phosphotransferase, EC 2.7.1.1, 2.7.1.2
   H(+) + beta-D-glucose 6-phosphate(2-) + ADP <=> beta-D-glucose + ATP  (intracellular)
   KEGG R01600

25. D-glucose 1-epimerase, EC 5.1.3.3
   beta-D-glucose <=> alpha-D-glucose  (intracellular)
   KEGG R01602

26. ATP:D-fructose-6-phosphate 1-phosphotransferase, EC 2.7.1.11
   H(+) + D-fructofuranose 1,6-bisphosphate(4-) + ADP <=> ATP + beta-D-fructofuranose 6-phosphate(2-)  (intracellular)
   Genes: TEQUI_1137
   KEGG R00756, R04779

27. ADP:D-fructose-6-phosphate 1-phosphotransferase, EC 2.7.1.146
   H(+) + AMP + D-fructofuranose 1,6-bisphosphate(4-) <=> ADP + beta-D-fructofuranose 6-phosphate(2-)  (intracellular)
   Genes: TEQUI_1137
   KEGG R05805, R09084

28. ATP:3-phospho-D-glycerate 1-phosphotransferase, EC 2.7.2.3
   3-phosphonato-D-glyceroyl phosphate(4-) + ADP <=> 3-phospho-D-glycerate + ATP  (intracellular)
   Genes: TEQUI_0350 or MetaCyc_GHXS_350_MONOMER
   KEGG R01512

Genes: TEQUI_0348, MetaCyc_GHXS_348_MONOMER, TEQUI_0018, TEQUI_1387, TEQUI_0194, TEQUI_0195, TEQUI_1311, TEQUI_1388, TEQUI_1389, MetaCyc_GHXS_1387_MONOMER, TEQUI_0011, MetaCyc_GHXS_11_MONOMER, TEQUI_0744, MetaCyc_GHXS_744_MONOMER, TEQUI_0351, MetaCyc_GHXS_351_MONOMER, TEQUI_1037, MetaCyc_GHXS_1037_MONOMER, TEQUI_1137, MetaCyc_GHXS_1137_MONOMER, TEQUI_0262, MetaCyc_GHXS_262_MONOMER, TEQUI_0943, TEQUI_1309, TEQUI_1310, TEQUI_0350, MetaCyc_GHXS_350_MONOMER, TEQUI_1181, MetaCyc_GHXS_1181_MONOMER, TEQUI_1536, TEQUI_1418, TEQUI_1269

Subsystem: Glycolysis / Gluconeogenesis